One subsystem of EMBL GEMs Enterococcus phoeniculicola ATCC BAA 412, a genome-scale metabolic model of Enterococcus phoeniculicola ATCC BAA 412: 4 reactions and 1 gene.
The model file names no subsystems; reactions are grouped by the subsystem or pathway that their identifiers have in BiGG, VMH, KEGG or MetaCyc, so a group may be only a fragment of its pathway.

reaction | equation | compartment | EC | gene rule | PMID
Benzoylsuccinyl-CoA thiolase | CoA + 4 H+ + O-Succinylbenzoyl-CoA <=> Succinyl-CoA + Benzoyl-CoA | cytosol | - | - | -
Benzyl alcohol dehydrogenase | NAD+ + Benzyl alcohol <=> H+ + NADH + Benzaldehyde | cytosol | 1.1.1.90 | WP_010767574.1 | -
Benzaldehyde dehydrogenase | H2O + NAD+ + Benzaldehyde => 2 H+ + NADH + Benzoate | cytosol | 1.2.1.29 | - | -
Benzoate CoA ligase | ATP + CoA + 4 H+ + Benzoate => AMP + Diphosphate + Benzoyl-CoA | cytosol | 6.2.1.25 | - | -

Subsystem: Aromatic Compound degradation